Nucleotide Salvage Pathway in an organism or community that the file does not name
Subsystem of CP008896 (sDiegoMart/coralme), a genome-scale metabolic model of an organism or community that the file does not name. It holds 68 reactions and 42 genes.
The model file names no subsystems; reactions are grouped by the subsystem or pathway that their identifiers have in BiGG, VMH, KEGG or MetaCyc, so a group may be only a fragment of its pathway.

1. AMP nucleosidase (AMPN), EC 3.2.2.4
   H2O + AMP -> Adenine + Alpha-D-Ribose 5-phosphate  (cytosol)
   Genes: G_PA14_12490

2. Adenine phosphoribosyltransferase (ADPT), EC 2.4.2.7, 2.4.2.8
   Adenine + 5-Phospho-alpha-D-ribose 1-diphosphate -> AMP + Diphosphate  (cytosol)
   Genes: G_PA14_44500

3. Purine-nucleoside phosphorylase (Adenosine) (PUNP1), EC 2.4.2.1
   Phosphate + Adenosine <-> Adenine + Alpha-D-Ribose 1-phosphate  (cytosol)
   Genes: G_PA14_44140

4. Pyrimidine-nucleoside phosphorylase (uracil) (PYNP2r), EC 2.4.2.2, 2.4.2.3
   Phosphate + Uridine <-> Uracil + Alpha-D-Ribose 1-phosphate  (cytosol)
   Genes: G_PA14_44140

5. Deoxyuridine phosphorylase (DURIPP), EC 2.4.2.4, 2.4.2.2, 2.4.2.3, 2.4.2.1
   Phosphate + Deoxyuridine <-> 2-Deoxy-D-ribose 1-phosphate + Uracil  (cytosol)
   Genes: G_PA14_44140

6. Uracil phosphoribosyltransferase (UPPRT), EC 2.4.2.9
   5-Phospho-alpha-D-ribose 1-diphosphate + Uracil -> Diphosphate + UMP  (cytosol)
   Genes: G_PA14_61470 or G_PA14_05270

7. 5'-nucleotidase (UMP) (NTD2), EC 3.1.3.5
   H2O + UMP -> Phosphate + Uridine  (cytosol)
   Genes: G_PA14_17450

8. UMP kinase (UMPK), EC 2.7.4.14, 2.7.4.22, 2.7.4.4
   ATP + UMP <-> ADP + UDP  (cytosol)
   Genes: G_PA14_17080

9. Ap4A hydrolase (AP4AH), EC 3.6.1.41
   H2O + P1,P4-Bis(5'-adenosyl) tetraphosphate -> 2 ADP + 2 H+  (cytosol)
   Genes: G_PA14_07700

10. ATP amine hydrolysis (spontaneous) (ATPHs), EC 3.5.4.18, 3.5.4.17
   ATP + H2O + H+ -> Ammonium + ITP  (cytosol)
   Genes: G_PA_s0001

11. Nucleoside triphosphate pyrophosphorylase (itp) (NTPP9), EC 3.6.1.-, 3.6.1.8, 3.6.1.9, 3.6.1.66
   H2O + ITP -> H+ + Diphosphate + IMP  (cytosol)
   Genes: G_PA14_05050

12. 5'-nucleotidase (IMP) (NTD11), EC 3.1.3.5, 3.1.3.99
   H2O + IMP -> Phosphate + Inosine  (cytosol)
   Genes: G_PA14_17450

13. Inosine hydrolase (INSH), EC 3.2.2.1, 3.2.2.2, 3.2.2.8
   H2O + Inosine -> Hypoxanthine + D-Ribose  (cytosol)
   Genes: G_PA14_01760

14. Hypoxanthine dehydrogenase (HXAND), EC 1.17.1.4
   H2O + NAD+ + Hypoxanthine -> H+ + NADH + Xanthine  (cytosol)
   Genes: G_PA14_44740 and G_PA14_44710 and G_PA14_44760

15. Xanthine dehydrogenase (XAND), EC 1.17.1.4
   H2O + NAD+ + Xanthine -> H+ + NADH + Urate  (cytosol)
   Genes: G_PA14_44740 and G_PA14_44710 and G_PA14_44760

16. Xanthine phosphoribosyltransferase (XPPT), EC 2.4.2.22, 2.4.2.8
   5-Phospho-alpha-D-ribose 1-diphosphate + Xanthine -> Diphosphate + Xanthosine 5'-phosphate  (cytosol)
   Genes: G_PA14_61460 or G_PA14_69940

17. 5'-nucleotidase (XMP) (NTD10), EC 3.1.3.5
   H2O + Xanthosine 5'-phosphate -> Phosphate + Xanthosine  (cytosol)
   Genes: G_PA14_17450

18. Xanthosine hydrolase (XTSNH), EC 3.2.2.1
   H2O + Xanthosine -> D-Ribose + Xanthine  (cytosol)
   Genes: G_PA14_01760

19. Hypoxanthine phosphoribosyltransferase (Hypoxanthine) (HXPRT), EC 2.4.2.8
   5-Phospho-alpha-D-ribose 1-diphosphate + Hypoxanthine -> Diphosphate + IMP  (cytosol)
   Genes: G_PA14_61460

20. Carbamate deaminase (CBMD), EC 4.2.1.104, 3.5.1.110
   2 H+ + Carbamate -> Ammonium + CO2  (cytosol)
   Genes: G_PA_s0001

21. Cytidylate kinase (CMP) (CYTK1), EC 2.7.4.14, 2.7.4.25
   ATP + CMP <-> ADP + CDP  (cytosol)
   Genes: G_PA14_23320

22. Nucleoside-diphosphate kinase (ATP:CDP) (NDPK3), EC 2.7.4.6
   ATP + CDP <-> ADP + CTP  (cytosol)
   Genes: G_PA14_14820

23. Nucleoside triphosphate pyrophosphorylase (ctp) (NTPP4), EC 3.6.1.65, 3.6.1.8, 3.6.1.9
   H2O + CTP -> H+ + Diphosphate + CMP  (cytosol)
   Genes: G_PA14_52160

24. Ribonucleoside-diphosphate reductase (CDP) (RNDR3), EC 1.17.4.1
   Reduced thioredoxin + CDP -> H2O + Oxidized thioredoxin + DCDP  (cytosol)
   Genes: G_PA14_49470 and G_PA14_49460 and G_PA14_69200

25. Cytidylate kinase (dCMP) (CYTK2), EC 2.7.4.13, 2.7.4.14, 2.7.4.25
   ATP + DCMP <-> ADP + DCDP  (cytosol)
   Genes: G_PA14_23320

26. Nucleoside-diphosphate kinase (ATP:dCDP) (NDPK7), EC 2.7.4.6
   ATP + DCDP <-> ADP + DCTP  (cytosol)
   Genes: G_PA14_14820

27. DCTP deaminase (DCTPD), EC 3.5.4.13, 3.6.1.23
   H2O + H+ + DCTP -> Ammonium + DUTP  (cytosol)
   Genes: G_PA14_19090

28. DUTP diphosphatase (DUTPDP), EC 3.6.1.-, 3.6.1.23, 3.6.1.9
   H2O + DUTP -> H+ + Diphosphate + DUMP  (cytosol)
   Genes: G_PA14_70260

29. 5'-nucleotidase (dUMP) (NTD1), EC 3.1.3.5, 3.1.3.89
   H2O + DUMP -> Phosphate + Deoxyuridine  (cytosol)
   Genes: G_PA14_17450

30. Thymidylate synthase (TMDS), EC 2.1.1.45
   DUMP + 5,10-Methylenetetrahydrofolate -> 7,8-Dihydrofolate + DTMP  (cytosol)
   Genes: G_PA14_04480

31. DTMP kinase (DTMPK), EC 2.7.4.12, 2.7.4.13, 2.7.4.9
   ATP + DTMP <-> ADP + DTDP  (cytosol)
   Genes: G_PA14_25740

32. Nucleoside-diphosphate kinase (ATP:dTDP) (NDPK4), EC 2.7.4.6
   ATP + DTDP <-> ADP + DTTP  (cytosol)
   Genes: G_PA14_14820

33. 5'-nucleotidase (dTMP) (NTD5), EC 3.1.3.35, 3.1.3.5, 3.1.3.89
   H2O + DTMP -> Phosphate + Thymidine  (cytosol)
   Genes: G_PA14_17450

34. Nucleoside-diphosphate kinase (ATP:dUDP) (NDPK6), EC 2.7.4.6
   ATP + DUDP <-> ADP + DUTP  (cytosol)
   Genes: G_PA14_14820

35. Deoxyadenylate kinase (DADK), EC 2.7.4.11, 2.7.4.13, 2.7.4.3
   ATP + DAMP <-> ADP + DADP  (cytosol)
   Genes: G_PA14_16700

36. Nucleoside-diphosphate kinase (ATP:dADP) (NDPK8), EC 2.7.4.6
   ATP + DADP <-> ADP + DATP  (cytosol)
   Genes: G_PA14_14820

37. Diguanylate cyclase (DGUNC), EC 2.7.7.65
   2 GTP -> 2 Diphosphate + Cyclic diguanosine monophosphate  (cytosol)
   Genes: G_PA14_16500 or G_PA14_42220 or G_PA14_49890

38. GTP amine hydrolysis (spontaneous) (GTPHs)
   H2O + H+ + GTP -> Ammonium + XTP  (cytosol)
   Genes: G_PA_s0001

39. Nucleoside triphosphate pyrophosphorylase (xtp) (NTPP11), EC 3.6.1.-, 3.6.1.66
   H2O + XTP -> H+ + Diphosphate + Xanthosine 5'-phosphate  (cytosol)
   Genes: G_PA14_05050

40. Guanylate cyclase (GUACYC), EC 4.6.1.1, 4.6.1.2, 2.7.7.65
   GTP -> Diphosphate + 3',5'-Cyclic GMP  (cytosol)
   Genes: G_PA14_45930 or G_PA14_42220 or G_PA14_16500 or G_PA14_49890

41. 3',5'-cyclic-nucleotide phosphodiesterase (PDE4), EC 3.1.4.35, 3.1.4.17
   H2O + 3',5'-Cyclic GMP -> H+ + GMP  (cytosol)
   Genes: G_PA14_53140 or G_PA14_56790

42. Guanylate kinase (GMP:ATP) (GK1), EC 2.7.4.8
   ATP + GMP <-> ADP + GDP  (cytosol)
   Genes: G_PA14_70440

43. 5'-nucleotidase (GMP) (NTD9), EC 3.1.3.5
   H2O + GMP -> Phosphate + Guanosine  (cytosol)
   Genes: G_PA14_17450

44. Guanine deaminase (GUAD), EC 3.5.4.3
   H2O + H+ + Guanine -> Ammonium + Xanthine  (cytosol)
   Genes: G_PA14_44770

45. Guanine phosphoribosyltransferase (GUAPRT), EC 2.4.2.22, 2.4.2.7, 2.4.2.8
   5-Phospho-alpha-D-ribose 1-diphosphate + Guanine -> Diphosphate + GMP  (cytosol)
   Genes: G_PA14_61460

46. Linear diguanylate phosphodiesterase (LDGUNPD)
   H2O + 5-Phosphoguanylyl(3->5)guanosine -> H+ + 2 GMP  (cytosol)
   Genes: G_PA14_60870

47. Nucleoside-diphosphate kinase (ATP:GDP) (NDPK1), EC 2.7.4.6
   ATP + GDP <-> ADP + GTP  (cytosol)
   Genes: G_PA14_14820

48. Nucleoside-diphosphate kinase (ATP:UDP) (NDPK2), EC 2.7.4.6
   ATP + UDP <-> ADP + UTP  (cytosol)
   Genes: G_PA14_14820

49. Nucleoside triphosphate pyrophosphorylase (utp) (NTPP8), EC 3.6.1.8, 3.6.1.9
   H2O + UTP -> H+ + Diphosphate + UMP  (cytosol)
   Genes: G_PA14_52160 or G_PA14_58110

50. Nicotinate-nucleotide adenylyltransferase (NNATr), EC 2.7.7.1, 2.7.7.18
   ATP + H+ + Nicotinate D-ribonucleotide <-> Diphosphate + Deamino-NAD+  (cytosol)
   Genes: G_PA14_12020

51. 5'-nucleotidase (dCMP) (NTD3), EC 3.1.3.5, 3.1.3.89
   H2O + DCMP -> Phosphate + Deoxycytidine  (cytosol)
   Genes: G_PA14_17450

52. 5'-nucleotidase (CMP) (NTD4), EC 3.1.3.5, 3.1.3.91
   H2O + CMP -> Phosphate + Cytidine  (cytosol)
   Genes: G_PA14_17450

53. 5'-nucleotidase (dAMP) (NTD6), EC 3.1.3.5, 3.1.3.89
   H2O + DAMP -> Phosphate + Deoxyadenosine  (cytosol)
   Genes: G_PA14_17450

54. Deoxyadenosine deaminase (DADA), EC 3.5.4.4
   H2O + H+ + Deoxyadenosine -> Ammonium + Deoxyinosine  (cytosol)
   Genes: G_PA14_01830

55. 5'-nucleotidase (AMP) (NTD7), EC 3.1.3.5
   H2O + AMP -> Phosphate + Adenosine  (cytosol)
   Genes: G_PA14_17450

56. Adenosine deaminase (ADA), EC 3.5.4.4
   H2O + H+ + Adenosine -> Ammonium + Inosine  (cytosol)
   Genes: G_PA14_01830

57. Nucleoside triphosphate pyrophosphorylase (atp) (NTPP6), EC 3.6.1.8, 3.6.1.9
   ATP + H2O -> H+ + AMP + Diphosphate  (cytosol)
   Genes: G_PA14_52160

58. 3',5'-cyclic-nucleotide phosphodiesterase (PDE1), EC 3.1.4.17, 3.1.4.53
   H2O + CAMP -> H+ + AMP  (cytosol)
   Genes: G_PA14_65690

59. Peroxyaminoacrylate reductase (POAACR)
   NADH + Peroxyaminoacrylate -> H2O + NAD+ + 3-Aminoacrylate  (cytosol)
   Genes: G_PA14_70480

60. Ribonucleoside-diphosphate reductase (ADP) (RNDR1), EC 1.17.4.1
   ADP + Reduced thioredoxin -> H2O + DADP + Oxidized thioredoxin  (cytosol)
   Genes: G_PA14_49470 and G_PA14_49460 and G_PA14_69200

61. Ribonucleoside-diphosphate reductase (GDP) (RNDR2), EC 1.17.4.1
   GDP + Reduced thioredoxin -> H2O + DGDP + Oxidized thioredoxin  (cytosol)
   Genes: G_PA14_49470 and G_PA14_49460 and G_PA14_69200

62. Deoxyguanylate kinase (dGMP:ATP) (DGK1), EC 2.7.4.12, 2.7.4.13, 2.7.4.8
   ATP + DGMP <-> ADP + DGDP  (cytosol)
   Genes: G_PA14_70440

63. Nucleoside-diphosphate kinase (ATP:dGDP) (NDPK5), EC 2.7.4.6
   ATP + DGDP <-> ADP + DGTP  (cytosol)
   Genes: G_PA14_14820

64. Nucleoside triphosphate tripolyhydrolase (NTPTP1), EC 3.1.5.1
   H2O + DGTP -> Inorganic triphosphate + Deoxyguanosine  (cytosol)
   Genes: G_PA14_24730

65. Nucleoside triphosphate pyrophosphorylase (dgtp) (NTPP1), EC 3.6.1.-, 3.6.1.19, 3.6.1.9, 3.6.1.8
   H2O + DGTP -> H+ + Diphosphate + DGMP  (cytosol)
   Genes: G_PA14_52160

66. 5'-nucleotidase (dGMP) (NTD8), EC 3.1.3.5, 3.1.3.89
   H2O + DGMP -> Phosphate + Deoxyguanosine  (cytosol)
   Genes: G_PA14_17450

67. Ribonucleoside-diphosphate reductase (UDP) (RNDR4), EC 1.17.4.1
   UDP + Reduced thioredoxin -> H2O + Oxidized thioredoxin + DUDP  (cytosol)
   Genes: G_PA14_49470 and G_PA14_49460 and G_PA14_69200

68. Nucleoside triphosphate pyrophosphorylase (gtp) (NTPP2), EC 3.6.1.-, 3.6.1.8, 3.6.1.9
   H2O + GTP -> H+ + Diphosphate + GMP  (cytosol)
   Genes: G_PA14_52160

Genes: G_PA14_01830, G_PA14_44500, G_PA14_12490, G_PA14_07700, G_PA_s0001, G_PA14_23320, G_PA14_16700, G_PA14_19090, G_PA14_70440, G_PA14_16500, G_PA14_42220, G_PA14_49890, G_PA14_25740, G_PA14_44140, G_PA14_70260, G_PA14_45930, G_PA14_44770, G_PA14_61460, G_PA14_44740, G_PA14_44710, G_PA14_44760, G_PA14_01760, G_PA14_60870, G_PA14_14820, G_PA14_12020, G_PA14_17450, G_PA14_05050, G_PA14_52160, G_PA14_24730, G_PA14_65690, G_PA14_53140, G_PA14_56790, G_PA14_70480, G_PA14_49470, G_PA14_49460, G_PA14_69200, G_PA14_04480, G_PA14_17080, G_PA14_69940, G_PA14_61470, G_PA14_05270, G_PA14_58110